One subsystem of Model Exported from COBRA Toolbox (hongzhonglu/yeast_GEM_multi_omics_analysis), a genome-scale metabolic model of Saccharomyces cerevisiae S288C: 33 reactions and 23 genes.

- ATP + L-aspartate → 4-phospho-L-aspartate + ADP in the cytoplasm. aspartate kinase, encoded by HOM3.
- 4-phospho-L-aspartate + H+ + NADPH → L-aspartate 4-semialdehyde + NADP(+) + phosphate in the cytoplasm. aspartate-semialdehyde dehydrogenase, encoded by HOM2.
- H+ + L-aspartate 4-semialdehyde + NADH → L-homoserine + NAD in the cytoplasm. homoserine dehydrogenase (NADH), encoded by HOM6.
- ATP + L-homoserine → ADP + H+ + O-phospho-L-homoserine in the cytoplasm. homoserine kinase, encoded by THR1.
- H2O + O-phospho-L-homoserine → L-threonine + phosphate in the cytoplasm. threonine synthase, encoded by THR4.
- L-threonine → 2-oxobutanoate + ammonium in the cytoplasm. L-threonine deaminase, encoded by CHA1.
- L-threonine → acetaldehyde + L-glycine in the cytoplasm. threonine aldolase, encoded by GLY1.
- L-serine + THF ⇌ 5,10-methylenetetrahydrofolate + H2O + L-glycine in the cytoplasm. glycine hydroxymethyltransferase, encoded by SHM2. alternative MetaNetX ID MNXR124474 (PR #220)
- H+ + L-aspartate 4-semialdehyde + NADPH → L-homoserine + NADP(+) in the cytoplasm. homoserine dehydrogenase (NADP), encoded by HOM6.
- L-allothreonine + NADP(+) ⇌ H+ + L-2-amino-3-oxobutanoate + NADPH in the cytoplasm. L-allo-threonine dehydrogenase, encoded by ORA1.
- CoA + L-2-amino-3-oxobutanoate → acetyl-CoA + L-glycine in the cytoplasm. glycine C-acetyltransferase, no gene assigned.
- H+ + L-2-amino-3-oxobutanoate → aminoacetone + CO2 in the cytoplasm. L-2-amino-3-oxobutanoate decarboxylation (spontaneous), no gene assigned.
- aminoacetone + H2O + oxygen → ammonium + hydrogen peroxide + methylglyoxal in the cytoplasm. Aminoacetone:oxygen oxidoreductase(deaminating)(flavin-containing), no gene assigned.
- L-serine + NADP(+) → H+ + L-alpha-formylglycine + NADPH in the cytoplasm. L-serine dehydrogenase, encoded by ORA1.
- L-serine + THF ⇌ 5,10-methylenetetrahydrofolate + H2O + L-glycine in the cytoplasm. glycine hydroxymethyltransferase, encoded by SHM1. alternative MetaNetX ID MNXR124474 (PR #220)
- L-glycine + NAD + THF → 5,10-methylenetetrahydrofolate + ammonium + CO2 + NADH in the cytoplasm. glycine cleavage system, encoded by GCV3 and GCV1 and LPD1 and GCV2.
- H+ + L-glycine + lipoamide → CO2 + S(8)-aminomethyldihydrolipoamide in the cytoplasm. glycine-cleavage complex (lipoamide), encoded by GCV3 and GCV1 and LPD1 and GCV2.
- S(8)-aminomethyldihydrolipoamide + THF → 5,10-methylenetetrahydrofolate + ammonium + dihydrolipoamide in the cytoplasm. glycine-cleavage system (lipoamide), encoded by GCV3 and GCV1 and LPD1 and GCV2.
- dihydrolipoamide + NAD → H+ + lipoamide + NADH in the cytoplasm. glycine-cleavage complex (lipoamide), encoded by (GCV3 and GCV1 and LPD1 and GCV2) or (KGD2 and LPD1 and KGD1).
- L-glycine + lipoylprotein → CO2 + S(8)-aminomethyldihydrolipoylprotein in the cytoplasm. glycine-cleavage complex (lipoylprotein), encoded by GCV3 and GCV1 and LPD1 and GCV2. model.S(606,395) curated (PR #222)
- H+ + S(8)-aminomethyldihydrolipoylprotein + THF → 5,10-methylenetetrahydrofolate + ammonium + dihydrolipoylprotein in the cytoplasm. glycine-cleavage complex (lipoylprotein), encoded by GCV3 and GCV1 and LPD1 and GCV2. MetaNetX ID curated (PR #220) | KEGG ID curated (PR #220) | model.S(606,396) curated (PR #222)
- dihydrolipoylprotein + NAD → H+ + lipoylprotein + NADH in the cytoplasm. glycine-cleavage complex (lipoylprotein), encoded by GCV3 and GCV1 and LPD1 and GCV2.
- L-allothreonine → acetaldehyde + L-glycine in the cytoplasm. L-allo-threonine aldolase, encoded by GLY1.
- L-threonine → 2-oxobutanoate + ammonium in the cytoplasm. L-threonine deaminase, encoded by ILV1.
- 3-phosphonato-D-glycerate(3-) + NAD → 3-phospho-hydroxypyruvate + H+ + NADH in the cytoplasm. phosphoglycerate dehydrogenase, encoded by SER3 or SER33.
- 3-phospho-hydroxypyruvate + L-glutamate → 2-oxoglutarate + 3-phospho-serine in the cytoplasm. phosphoserine transaminase, encoded by SER1.
- NAD + 2-hydroxyglutarate ⇌ 2-oxoglutarate + H+ + NADH in the cytoplasm. phosphoglycerate dehydrogenase, encoded by SER33 or SER3. metabolites observed in metabolomics data (PR #156)
- 3-phospho-serine + H2O → L-serine + phosphate in the cytoplasm. phosphoserine phosphatase (L-serine), encoded by SER2.
- L-homocysteine + L-serine → H2O + L-cystathionine in the cytoplasm. cystathionine beta-synthase, encoded by CYS4.
- L-serine → ammonium + pyruvate in the cytoplasm. L-serine deaminase, encoded by CHA1.
- H2O + O-phospho-L-threonine → L-threonine + phosphate in the cytoplasm. acid phosphatase / phosphotransferase, no gene assigned.
- H2O + O-phosphonatooxy-D-serine(2-) ⇌ phosphate + D-Serine in the cytoplasm. D-O-Phosphoserine phosphohydrolase, no gene assigned.
- D-Serine → ammonium + pyruvate in the cytoplasm. D-serine ammonia-lyase, encoded by DSD1. added after new annotation (PR #142) | rxnDirection curated (PR #227)

Genes: HOM3, HOM2, CYS4, GCV3, GCV1, LPD1, GCV2, SHM2, SHM1, KGD2, KGD1, HOM6, THR1, GLY1, ORA1, CHA1, ILV1, SER3, SER33, SER2, SER1, THR4, DSD1

Subsystem: Glycine, serine and threonine metabolism